One subsystem of Path2Models BMID000000141862, a genome-scale metabolic model of Bacillus thuringiensis subsp. konkukian (strain 97-27): 3 reactions and 7 genes.
The model assigns no subsystems; reactions are grouped by the KEGG pathway of their KEGG reaction, so a group may be only a fragment of its pathway. Arrows are two-way because the pipeline did not curate directions.

1. Acetyl-CoA:acetyl-CoA C-acetyltransferase, EC 2.3.1.16, 2.3.1.9
   CoA + acetoacetyl-CoA(4-) ⇌ 2 acetyl-CoA(4-)  (intracellular)
   Genes: BT9727_3379 or BT9727_3765 or BT9727_5028

2. (S)-3-hydroxy-3-methylglutaryl-CoA acetoacetate-lyase (acetyl-CoA-forming), EC 4.1.3.4
   acetoacetate + acetyl-CoA(4-) ⇌ (3S)-3-hydroxy-3-methylglutaryl-CoA(5-)  (intracellular)
   Genes: BT9727_2330 or MetaCyc_GJID_2410_MONOMER

3. (R)-3-Hydroxybutanoate:NAD+ oxidoreductase, EC 1.1.1.30
   (R)-3-hydroxybutanoate + NAD(+) ⇌ H(+) + NADH(2-) + acetoacetate  (intracellular)
   Genes: BT9727_3773 or MetaCyc_GJID_3846_MONOMER

Subsystem: Synthesis and degradation of ketone bodies